One subsystem of AGORA2 Lactobacillus paracasei subsp paracasei ATCC 25302, a genome-scale metabolic model of Lactobacillus paracasei subsp paracasei ATCC 25302, version 2.01: 5 reactions and 4 genes.
Reactions are grouped by the subsystem they have in other AGORA2 strains.

1. 4-(cytidine 5-diphospho)-2-C-methyl-D-erythritol kinase, EC 2.7.1.148
   4-(cytidine 5-diphospho)-2-C-methyl-D-erythritol + ATP → 2-phospho-4-(cytidine 5-diphospho)-2-C-methyl-D-erythritol + ADP + proton  (cytoplasm)
   Genes: 525337.3.peg.1910
   MetaNetX MNXR1102

2. 1-deoxy-D-xylulose 5-phosphate synthase, EC 4.1.3.37
   Glyceraldehyde 3-phosphate + proton + Pyruvate → Carbon dioxide + 1-deoxy-D-xylulose 5-phosphate  (cytoplasm)
   MetaNetX MNXR55306

3. geranylgeranyltranstransferase, EC 2.5.1.81
   2-trans,6-trans,10-trans-geranylgeranyl diphosphate(3-) + Isopentenyl diphosphate → all-trans-Pentaprenyl diphosphate + Diphosphate  (cytoplasm)
   Genes: (525337.3.peg.1491 and 525337.3.peg.1492) or 525337.3.peg.1616
   MetaNetX MNXR71442

4. trans-pentaprenyltranstransferase, EC 2.5.1.90
   Isopentenyl diphosphate + all-trans-Pentaprenyl diphosphate → all-trans-Hexaprenyl diphosphate + Diphosphate  (cytoplasm)
   Genes: (525337.3.peg.1491 and 525337.3.peg.1492) or 525337.3.peg.1616
   MetaNetX MNXR74519

5. trans-hexaprenyltranstransferase, EC 2.5.1.30
   all-trans-Hexaprenyl diphosphate + Isopentenyl diphosphate → all-trans-Heptaprenyl diphosphate + Diphosphate  (cytoplasm)
   Genes: 525337.3.peg.1491 and 525337.3.peg.1492 and 525337.3.peg.1616
   MetaNetX MNXR69238

Subsystem: Terpenoid backbone biosynthesis